Pathway: Propanoate metabolism - Bacillus thuringiensis YBT-1518
KEGG pathway bthu00640
Organism: Bacillus thuringiensis YBT-1518 (Prokaryotes > Bacteria > Bacilli > Bacillus)
Projected from a reference pathway through KEGG orthologs, so not all of it need apply to this organism.
Class: Metabolism > Carbohydrate metabolism

Reactions:
- Propanoyl-CoA <=> Propenoyl-CoA. Electron-transferring flavoprotein + Propanoyl-CoA <=> Reduced electron-transferring flavoprotein + Propenoyl-CoA (R04432, EC 1.3.8.1). Catalysed by butyryl-CoA dehydrogenase: YBT1518_30045.
- 3-Oxopropanoate => Acetyl-CoA. 3-Oxopropanoate + CoA + NAD+ <=> Acetyl-CoA + CO2 + NADH + H+ (R00705, EC 1.2.1.18, 1.2.1.27). Catalysed by malonate-semialdehyde dehydrogenase (acetylating) / methylmalonate-semialdehyde dehydrogenase: YBT1518_12705.
- 3-Oxopropanoate => Acetyl-CoA. 3-Oxopropanoate + CoA + NADP+ <=> Acetyl-CoA + CO2 + NADPH + H+ (R00706, EC 1.2.1.18). Catalysed by malonate-semialdehyde dehydrogenase (acetylating) / methylmalonate-semialdehyde dehydrogenase: YBT1518_12705.
- (S)-Methylmalonyl-CoA <=> (R)-Methylmalonyl-CoA. (R)-Methylmalonyl-CoA <=> (S)-Methylmalonyl-CoA (R02765, EC 5.1.99.1). Catalysed by methylmalonyl-CoA/ethylmalonyl-CoA epimerase: YBT1518_10665.
- 2-Methylcitrate => (Z)-But-2-ene-1,2,3-tricarboxylate. 2-Methylcitrate <=> (Z)-But-2-ene-1,2,3-tricarboxylate + H2O (R04424, EC 4.2.1.79). Catalysed by 2-methylcitrate dehydratase: prpD (YBT1518_12685).
- (2S,3R)-3-Hydroxybutane-1,2,3-tricarboxylate <=> Succinate. (2S,3R)-3-Hydroxybutane-1,2,3-tricarboxylate <=> Pyruvate + Succinate (R00409, EC 4.1.3.30). Catalysed by methylisocitrate lyase: YBT1518_12690.
- Propanoyl-CoA <=> Propionyladenylate. Propionyladenylate + CoA <=> AMP + Propanoyl-CoA (R00926, EC 6.2.1.1). Catalysed by acetyl-CoA synthetase: YBT1518_14035, YBT1518_25665, YBT1518_25830.
- Propionyladenylate <=> Propanoate. ATP + Propanoate <=> Diphosphate + Propionyladenylate (R01354, EC 6.2.1.1). Catalysed by acetyl-CoA synthetase: YBT1518_14035, YBT1518_25665, YBT1518_25830.
- Propanoyl phosphate <=> Propanoyl-CoA. Propanoyl-CoA + Orthophosphate <=> Propanoyl phosphate + CoA (R00921, EC 2.3.1.8). Catalysed by phosphate acetyltransferase: eutD (YBT1518_30295).
- 2-Oxobutanoate <=> Propanoyl-CoA. 2-Oxobutanoate + CoA <=> Propanoyl-CoA + Formate (R06987, EC 2.3.1.54). Catalysed by formate C-acetyltransferase: YBT1518_02710.
- Thiamin diphosphate + 2-Oxobutanoate => 2-(alpha-Hydroxypropyl)thiamine diphosphate. 2-Oxobutanoate + Thiamin diphosphate <=> 2-(alpha-Hydroxypropyl)thiamine diphosphate + CO2 (R10996, EC 1.2.4.4). Catalysed by 2-oxoisovalerate dehydrogenase E1 component subunit alpha: YBT1518_23000; 2-oxoisovalerate dehydrogenase E1 component subunit beta: YBT1518_22995.
- 2-(alpha-Hydroxypropyl)thiamine diphosphate + Enzyme N6-(lipoyl)lysine <=> Enzyme N6-(S-propyldihydrolipoyl)lysine + Thiamin diphosphate (R10997, EC 1.2.4.4). Catalysed by 2-oxoisovalerate dehydrogenase E1 component subunit alpha: YBT1518_23000; 2-oxoisovalerate dehydrogenase E1 component subunit beta: YBT1518_22995.
- Enzyme N6-(S-propyldihydrolipoyl)lysine => Enzyme N6-(dihydrolipoyl)lysine + Propanoyl-CoA. Propanoyl-CoA + Enzyme N6-(dihydrolipoyl)lysine <=> CoA + Enzyme N6-(S-propyldihydrolipoyl)lysine (R10998, EC 2.3.1.168). Catalysed by 2-oxoisovalerate dehydrogenase E2 component (dihydrolipoyl transacylase): YBT1518_22990.
- Enzyme N6-(dihydrolipoyl)lysine => Enzyme N6-(lipoyl)lysine. Enzyme N6-(dihydrolipoyl)lysine + NAD+ <=> Enzyme N6-(lipoyl)lysine + NADH + H+ (R07618, EC 1.8.1.4). Catalysed by dihydrolipoyl dehydrogenase: acoL (YBT1518_15300), YBT1518_23005, YBT1518_22020.
- Propanoate <=> Propanoyl phosphate. ATP + Propanoate <=> ADP + Propanoyl phosphate (R01353, EC 2.7.2.1). Catalysed by acetate kinase: YBT1518_25625.
- Propenoyl-CoA => Propanoyl-CoA. Propanoyl-CoA + NADP+ <=> Propenoyl-CoA + NADPH + H+ (R00919, EC 1.3.1.-). Catalysed by acrylyl-CoA reductase (NADPH): YBT1518_04925.
- beta-Alanine <=> 3-Oxopropanoate. beta-Alanine + 2-Oxoglutarate <=> 3-Oxopropanoate + L-Glutamate (R00908, EC 2.6.1.19). Catalysed by 4-aminobutyrate aminotransferase / (S)-3-amino-2-methylpropionate transaminase / 5-aminovalerate transaminase: YBT1518_01795.
- Acetyl-CoA => Malonyl-CoA. ATP + Acetyl-CoA + HCO3- <=> ADP + Orthophosphate + Malonyl-CoA (R00742, EC 6.4.1.2). Catalysed by acetyl-CoA carboxylase, biotin carboxylase subunit: YBT1518_14010, YBT1518_23115; acetyl-CoA carboxylase carboxyl transferase subunit alpha: YBT1518_25425; acetyl-CoA carboxylase carboxyl transferase subunit beta: YBT1518_25430; acetyl-CoA carboxylase biotin carboxyl carrier protein: YBT1518_14015, YBT1518_23120.
- (S)-Methylmalonate semialdehyde => Propanoyl-CoA. (S)-Methylmalonate semialdehyde + CoA + NAD+ <=> Propanoyl-CoA + CO2 + NADH + H+ (R00935, EC 1.2.1.27). Catalysed by malonate-semialdehyde dehydrogenase (acetylating) / methylmalonate-semialdehyde dehydrogenase: YBT1518_12705.
- Succinate <=> Succinyl-CoA. ATP + Succinate + CoA <=> ADP + Orthophosphate + Succinyl-CoA (R00405, EC 6.2.1.5). Catalysed by succinyl-CoA synthetase alpha subunit: YBT1518_21025; succinyl-CoA synthetase beta subunit: sucC (YBT1518_21030).
- 2-Hydroxybutanoic acid <=> 2-Oxobutanoate. 2-Hydroxybutanoic acid + NAD+ <=> 2-Oxobutanoate + NADH + H+ (R01000, EC 1.1.1.27). Catalysed by L-lactate dehydrogenase: ldh (YBT1518_10720), ldh (YBT1518_26965), ldh (YBT1518_27785).
- Glycerone phosphate => Methylglyoxal. Glycerone phosphate <=> Methylglyoxal + Orthophosphate (R01016, EC 4.2.3.3). Catalysed by methylglyoxal synthase: mgsA (YBT1518_08695).
- (S)-Lactaldehyde <=> Methylglyoxal. (S)-Lactaldehyde + NADP+ <=> Methylglyoxal + NADPH + H+ (R02260, EC 1.1.1.283). Catalysed by methylglyoxal/glyoxal reductase: YBT1518_22680, YBT1518_00935, YBT1518_28135.

Compounds on the reference map, across all species:
Acetyl-CoA; Succinate; Thiamin diphosphate; Malonyl-CoA; Succinyl-CoA; beta-Alanine; Propanoyl-CoA; 2-Oxobutanoate; Glycerone phosphate; Propanoate; (S)-Lactate; 3-Oxopropanoate; (S)-Lactaldehyde; Propanal; Acrylic acid; Methylglyoxal; Propane-1,2-diol; (S)-Methylmalonyl-CoA; Propynoate; Lactoyl-CoA; Propenoyl-CoA; 3-Hydroxypropanoate; (R)-Methylmalonyl-CoA; Methylmalonate; 2-Methylcitrate; beta-Alanyl-CoA; Propanoyl phosphate; (Z)-But-2-ene-1,2,3-tricarboxylate; (2S,3R)-3-Hydroxybutane-1,2,3-tricarboxylate; Hydroxyacetone; 3-Hydroxypropionyl-CoA; Propane-1-ol; Propionyladenylate; 2-Hydroxybutanoic acid; 3-Oxopropionyl-CoA; (S)-Methylmalonate semialdehyde; Enzyme N6-(lipoyl)lysine; Enzyme N6-(dihydrolipoyl)lysine; 2-(alpha-Hydroxypropyl)thiamine diphosphate; Enzyme N6-(S-propyldihydrolipoyl)lysine; 2-Methyl-trans-aconitate

Modules complete in this genome:
- Methylcitrate cycle (M00982)

Related pathways:
- Glycolysis / Gluconeogenesis; Citrate cycle (TCA cycle); Glycine, serine and threonine metabolism; Cysteine and methionine metabolism; Valine, leucine and isoleucine degradation; beta-Alanine metabolism; Pyruvate metabolism; C5-Branched dibasic acid metabolism; Pantothenate and CoA biosynthesis
